One subsystem of MegaModel for ASV00081 from 2 GCFs (ModelSEED/ProjectNotebooks), a genome-scale metabolic model of an organism or community that the file does not name: 20 reactions and 20 genes.
The model file names no subsystems; reactions are grouped by the subsystem or pathway that their identifiers have in BiGG, VMH, KEGG or MetaCyc, so a group may be only a fragment of its pathway.

1. Adenylosuccinate Synthase, EC 6.3.4.4
   L-aspartate + IMP + GTP → GDP + N6-(1,2-Dicarboxyethyl)-AMP + 2 proton + hydrogenphosphate  (cytosol)
   Genes: 1120974.3.435.peg
   Rhea 15756; KEGG R01135; MetaNetX MNXR95495

2. adenylsuccinate lyase, EC 4.3.2.2
   N6-(1,2-Dicarboxyethyl)-AMP ⇌ Fumarate + AMP  (cytosol)
   Genes: 1120974.3.peg.2965
   Rhea 16856; KEGG R01083; MetaNetX MNXR95493

3. adenylosuccinate lyase, EC 4.3.2.2
   (S)-2-[5-Amino-1-(5-phospho-D-ribosyl)imidazole-4-carboxamido]succinate ⇌ 5-Amino-1-(5-Phospho-D-ribosyl)imidazole-4-carboxamide + Fumarate  (cytosol)
   Genes: 1120974.3.peg.2965
   MetaNetX MNXR95494

4. Phosphoribosylaminoimidazolecarboxamide Formyltransferase, EC 2.1.2.3
   10-Formyltetrahydrofolate + 5-Amino-1-(5-Phospho-D-ribosyl)imidazole-4-carboxamide ⇌ 5-Formamido-1-(5-phospho-D-ribosyl)imidazole-4-carboxamide + 5,6,7,8-Tetrahydrofolate  (cytosol)
   Genes: 1120974.3.2440_12.peg
   Rhea 22195; KEGG R04560; MetaNetX MNXR95639

5. IMP Cyclohydrolase, EC 2.1.2.3, 3.5.4.10
   Water + IMP ⇌ 5-Formamido-1-(5-phospho-D-ribosyl)imidazole-4-carboxamide  (cytosol)
   Genes: 1120974.3.2440_12.peg
   Rhea 18448; KEGG R01127; MetaNetX MNXR100783

6. aspartate carbamoyltransferase, EC 2.1.3.2
   L-aspartate + Carbamoyl phosphate → N-Carbamoyl-L-aspartate + proton + hydrogenphosphate  (cytosol)
   Genes: 1120974.3.2416_5.peg
   Rhea 20016; KEGG R01397; MetaNetX MNXR96080

7. Dihydroorotase, EC 3.5.2.3
   (S)-dihydroorotate + Water ⇌ N-Carbamoyl-L-aspartate + proton  (cytosol)
   Genes: 1120974.3.2407_6.peg
   Rhea 24299; KEGG R01993; MetaNetX MNXR97428

8. CTP Synthase (Glutamine), EC 6.3.4.2
   ATP + L-glutamine + Water + UTP → ADP + CTP + L-glutamate + 2 proton + hydrogenphosphate  (cytosol)
   Genes: 1120974.3.3289_19.peg
   Rhea 26429; KEGG R00573; MetaNetX MNXR96945

9. dihydoorotic acid dehydrogenase (quinone8), EC 1.3.5.2
   (S)-dihydroorotate + Ubiquinone-8 → Orotate + Ubiquinol-8  (cytosol)
   Genes: 1120974.3.1153_7.peg
   MetaNetX MNXR68704

10. dihydroorotic acid (menaquinone-8), EC 1.3.5.2
   (S)-dihydroorotate + Menaquinone 8 → Menaquinol 8 + Orotate  (cytosol)
   Genes: 1120974.3.1153_7.peg
   MetaNetX MNXR26702

11. GAR transformylase-T, EC 2.1.2.-
   ATP + Formate + N1-(5-Phospho-D-ribosyl)glycinamide → ADP + N2-Formyl-N1-(5-phospho-D-ribosyl)glycinamide + proton + hydrogenphosphate  (cytosol)
   Genes: g.29550.CDS.1712
   MetaNetX MNXR2552

12. Phosphoribosylformylglycinamidine Synthase, EC 6.3.5.3
   ATP + N2-Formyl-N1-(5-phospho-D-ribosyl)glycinamide + L-glutamine + Water → ADP + 2-(Formamido)-N1-(5-phospho-D-ribosyl)acetamidine + L-glutamate + proton + hydrogenphosphate  (cytosol)
   Genes: 1120974.3.2435_5_6.peg or 1120974.3.2435_5_6.peg
   MetaNetX MNXR103165

13. phosphoribosylaminoimidazole synthase, EC 6.3.3.1
   2-(Formamido)-N1-(5-phospho-D-ribosyl)acetamidine + ATP → ADP + 5-amino-1-(5-phospho-D-ribosyl)imidazole + 2 proton + hydrogenphosphate  (cytosol)
   Genes: 1120974.3.2438_8.peg
   MetaNetX MNXR103157

14. Glutamine Phosphoribosyldiphosphate Amidotransferase, EC 2.4.2.14
   L-glutamine + Water + 5-Phospho-alpha-D-ribose 1-diphosphate → 5-Phospho-beta-D-ribosylamine + L-glutamate + Diphosphate  (cytosol)
   Genes: 1120974.3.2437.peg
   Rhea 14908; KEGG R01072; MetaNetX MNXR100287

15. IMP Dehydrogenase, EC 1.1.1.205
   Water + IMP + Nicotinamide adenine dinucleotide → proton + Nicotinamide adenine dinucleotide - reduced + Xanthosine 5-phosphate  (cytosol)
   Genes: 1120974.3.926_19.peg
   Rhea 11711; KEGG R01130; MetaNetX MNXR100830

16. GMP Synthase, EC 6.3.5.2
   Xanthosine 5-phosphate + ATP + L-glutamine + Water → AMP + L-glutamate + GMP + 2 proton + Diphosphate  (cytosol)
   Genes: 1120974.3.924_17.peg
   Rhea 11683; KEGG R01231; MetaNetX MNXR100384

17. guanylate kinase (GMPdATP), EC 2.7.4.8
   dATP + GMP ⇌ dADP + GDP  (cytosol)
   Genes: g.29550.CDS.1730
   MetaNetX MNXR69139

18. Orotidine-5-Phosphate Decarboxylase, EC 4.1.1.23
   Orotidine 5-phosphate + proton → Carbon dioxide + UMP  (cytosol)
   Genes: 1120974.3.2412_14.peg
   Rhea 11599; KEGG R00965; MetaNetX MNXR102190

19. phosphoribosylaminoimidazolesuccinocarboxamide synthase, EC 6.3.2.6
   5-amino-1-(5-phospho-D-ribosyl)imidazole-4-carboxylate + L-aspartate + ATP → (S)-2-[5-Amino-1-(5-phospho-D-ribosyl)imidazole-4-carboxamido]succinate + ADP + proton + hydrogenphosphate  (cytosol)
   Genes: 1120974.3.2436_10.peg
   MetaNetX MNXR103158

20. yUMP synthetase, EC 4.2.1.70
   alpha-D-Ribose 5-phosphate + uracil ⇌ Pseudouridine 5-phosphate + Water  (cytosol)
   Genes: (g.29550.CDS.1134 and g.29550.CDS.1611) or unknown genes and g.29550.CDS.391 and g.29550.CDS.95)
   MetaNetX MNXR70083

Subsystem: Purine and Pyrimidine Biosynthesis